One subsystem of E2M01 (sirno/niche_expansion_data), a genome-scale metabolic model of an organism or community that the file does not name: 4 reactions and 4 genes.
The model file names no subsystems; reactions are grouped by the subsystem or pathway that their identifiers have in BiGG, VMH, KEGG or MetaCyc, so a group may be only a fragment of its pathway.

reaction | equation | compartment | EC | gene rule | PMID
Carboxyspermidine dehydrogenase | L-Aspartate 4-semialdehyde + H+ + Nicotinamide adenine dinucleotide phosphate - reduced + Putrescine => H2O + Nicotinamide adenine dinucleotide phosphate + Carboxyspermidine | cytosol | 1.5.1.43 | SEED_fig_6666666_289267_peg_2591 | -
Carboxynorspermidine decarboxylase | H+ + Carboxyspermidine => CO2 + Spermidine | cytosol | 4.1.1.96 | SEED_fig_6666666_289267_peg_2592 | -
Ornithine transacetylase | N2-Acetyl-L-ornithine + L-Glutamate <=> N-Acetyl-L-glutamate + Ornithine | cytosol | 2.3.1.35 | SEED_fig_6666666_289267_peg_2550 | -
Phosphoserine:homoserine phosphotransferase | L-Homoserine + O-Phospho-L-serine => O-Phospho-L-homoserine + L-Serine | cytosol | - | SEED_fig_6666666_289267_peg_237 | -

Genes: SEED_fig_6666666_289267_peg_2592, SEED_fig_6666666_289267_peg_2591, SEED_fig_6666666_289267_peg_2550, SEED_fig_6666666_289267_peg_237

Subsystem: Amino Acid Metabolism